Folate biosynthesis in Mycobacterium abscessus (strain ATCC 19977 / DSM 44196)
Subsystem of Path2Models BMID000000140460, a genome-scale metabolic model of Mycobacterium abscessus (strain ATCC 19977 / DSM 44196). It holds 24 reactions and 24 genes.
The model assigns no subsystems; reactions are grouped by the KEGG pathway of their KEGG reaction, so a group may be only a fragment of its pathway. Arrows are two-way because the pipeline did not curate directions.

- H(+) + NADH(2-) + folate ⇌ dihydrofolate(2-) + NAD(+) in the intracellular. dihydrofolate:NAD+ oxidoreductase (EC 1.5.1.3), encoded by MAB_RS15665.
- H(+) + NADH(2-) + dihydrofolate(2-) ⇌ (6S)-5,6,7,8-tetrahydrofolate + NAD(+) in the intracellular. 5,6,7,8-tetrahydrofolate:NAD+ oxidoreductase (EC 1.5.1.3), encoded by MAB_RS15665.
- 2 H(+) + 2 NADH(2-) + folate ⇌ (6S)-5,6,7,8-tetrahydrofolate + 2 NAD(+) in the intracellular. 5,6,7,8-tetrahydrofolate:NAD+ oxidoreductase (EC 1.5.1.3), encoded by MAB_RS15665.
- H(+) + dihydrofolate(2-) + NADPH ⇌ NADP(+) + (6S)-5,6,7,8-tetrahydrofolate in the intracellular. 5,6,7,8-tetrahydrofolate:NADP+ oxidoreductase (EC 1.5.1.3), encoded by MAB_RS15665 or MetaCyc_GJTG_3105_MONOMER.
- H(+) + NADPH + folate ⇌ dihydrofolate(2-) + NADP(+) in the intracellular. dihydrofolate:NADP+ oxidoreductase (EC 1.5.1.3), encoded by MAB_RS15665.
- H(+) + dihydrofolate(2-) + ADP + phosphate ⇌ ATP + L-glutamate + 7,8-dihydropteroate in the intracellular. 7,8-dihydropteroate:L-glutamate ligase (ADP-forming) (EC 6.3.2.12, 6.3.2.17), encoded by folC or MetaCyc_GJTG_1615_MONOMER.
- 2-Amino-4-hydroxy-6-hydroxymethyl-7,8-dihydropteridine diphosphate + 4-aminobenzoate ⇌ diphosphate(3-) + 7,8-dihydropteroate in the intracellular. 2-amino-4-hydroxy-6-hydroxymethyl-7,8-dihydropteridine-diphosphate:4-aminobenzoate 2-amino-4-hydroxydihydropteridine-6-methenyltransferase (EC 2.5.1.15), encoded by folP or folP or MetaCyc_GJTG_541_MONOMER or MetaCyc_GJTG_1349_MONOMER.
- H2O + 7,8-dihydropteroate ⇌ 4-aminobenzoate + 2-amino-6-(hydroxymethyl)-7,8-dihydropteridin-4-ol in the intracellular. 2-amino-4-hydroxy-6-hydroxymethyl-7,8-dihydropteridine:4-aminobenzoate 2-amino-4-hydroxydihydropteridine-6-methenyltransferase (EC 2.5.1.15), encoded by folP or folP.
- H(+) + 2-Amino-4-hydroxy-6-hydroxymethyl-7,8-dihydropteridine diphosphate + AMP ⇌ ATP + 2-amino-6-(hydroxymethyl)-7,8-dihydropteridin-4-ol in the intracellular. ATP:2-amino-4-hydroxy-6-hydroxymethyl-7,8-dihydropteridine 6'-pyrophosphotransferase (EC 2.7.6.3), encoded by folK or MetaCyc_GJTG_543_MONOMER.
- 7,8-dihydroneopterin ⇌ glycolaldehyde + 2-amino-6-(hydroxymethyl)-7,8-dihydropteridin-4-ol in the intracellular. 2-amino-4-hydroxy-6-(D-erythro-1,2,3-trihydroxypropyl)-7,8-dihydropteridine glycolaldehyde-lyase (EC 4.1.2.25), encoded by folB or MetaCyc_GJTG_542_MONOMER.
- H(+) + pyruvate + 4-aminobenzoate ⇌ 4-amino-4-deoxychorismate(1-) in the intracellular. 4-amino-4-deoxychorismate pyruvate-lyase (EC 4.1.3.38), encoded by MAB_RS03840 or MetaCyc_GJTG_735_MONOMER.
- chorismate(2-) + L-glutamine zwitterion ⇌ 4-amino-4-deoxychorismate(1-) + L-glutamate in the intracellular. chorismate:L-glutamine aminotransferase (EC 2.6.1.85), encoded by MAB_RS00315 or MAB_RS05850 or MetaCyc_GJTG_33_MONOMER or MetaCyc_GJTG_1126_MONOMER or MetaCyc_GJTG_2903_MONOMER.
- Tetrahydrofolyl-[Glu](n) + ATP + L-glutamate ⇌ Tetrahydrofolyl-[Glu](n) + ADP + phosphate in the intracellular. Tetrahydrofolyl-[Glu](n):L-glutamate gamma-ligase (ADP-forming) (EC 6.3.2.17), encoded by folC.
- ATP + (6S)-5,6,7,8-tetrahydrofolate + L-glutamate ⇌ a tetrahydrofolate-glutamate + ADP + phosphate in the intracellular. Tetrahydrofolate:L-glutamate gamma-ligase (ADP-forming) (EC 6.3.2.17), encoded by folC.
- H2O + GTP ⇌ diphosphate(3-) + cyclic pyranopterin monophosphate hydrate in the intracellular. GTP 8,9-lyase (cyclic pyranopterin monophosphate-forming) (EC 4.1.99.18), encoded by moaC or moaA.
- cyclic pyranopterin monophosphate hydrate + 2 a sulfur acceptor ⇌ Molybdopterin in the intracellular. R09395, encoded by MAB_RS04535.
- H2O + 7,8-dihydroneopterin 3'-triphosphate(4-) ⇌ H(+) + diphosphate(3-) + 7,8-dihydroneopterin 3'-phosphate(2-) in the intracellular. R04638 (EC 3.6.1.-, 3.6.1.n4), no gene assigned.
- phosphate + 7,8-dihydroneopterin ⇌ 7,8-dihydroneopterin 3'-phosphate(2-) + H2O in the intracellular. R04621 (EC 3.6.1.-), no gene assigned.
- 2 H(+) + 2 NADPH + folate ⇌ 2 NADP(+) + (6S)-5,6,7,8-tetrahydrofolate in the intracellular. 5,6,7,8-tetrahydrofolate:NADP+ oxidoreductase (EC 1.5.1.3), encoded by MAB_RS15665.
- H(+) + H2O + 7,8-dihydroneopterin 3'-triphosphate(4-) ⇌ 2,5-Diamino-6-(5'-triphosphoryl-3',4'-trihydroxy-2'-oxopentyl)- amino-4-oxopyrimidine in the intracellular. 2-Amino-4-hydroxy-6-(erythro-1,2,3-trihydroxypropyl) dihydropteridine triphosphate hydrolase (EC 3.5.4.16), encoded by folE.
- H(+) + triaminopyrimidine triphosphate ⇌ 2,5-Diamino-6-(5'-triphosphoryl-3',4'-trihydroxy-2'-oxopentyl)- amino-4-oxopyrimidine in the intracellular. 2,5-Diaminopyrimidine nucleoside triphosphate mutase (EC 3.5.4.16), encoded by folE.
- H(+) + H2O + GTP ⇌ Formamidopyrimidine nucleoside triphosphate in the intracellular. GTP 8,9-hydrolase (EC 3.5.4.16), encoded by folE.
- H2O + Formamidopyrimidine nucleoside triphosphate ⇌ 2 H(+) + formate + triaminopyrimidine triphosphate in the intracellular. formamidopyrimidine nucleoside triphosphate amidohydrolase (EC 3.5.4.16), encoded by folE.
- 3 H2O + 7,8-dihydroneopterin 3'-triphosphate(4-) ⇌ 2 H(+) + 3 phosphate + 7,8-dihydroneopterin in the intracellular. 2-Amino-4-hydroxy-6-(erythro-1,2,3-trihydroxypropyl) dihydropteridine triphosphate phosphohydrolase (alkaline optimum) (EC 3.1.3.1), encoded by phoA or MAB_RS19000.

Genes: MAB_RS15665, MetaCyc_GJTG_3105_MONOMER, MAB_RS00315, MAB_RS05850, MetaCyc_GJTG_33_MONOMER, MetaCyc_GJTG_1126_MONOMER, MetaCyc_GJTG_2903_MONOMER, MAB_RS03840, MetaCyc_GJTG_735_MONOMER, folC, MetaCyc_GJTG_1615_MONOMER, folP, MetaCyc_GJTG_541_MONOMER, MetaCyc_GJTG_1349_MONOMER, folK, MetaCyc_GJTG_543_MONOMER, folB, MetaCyc_GJTG_542_MONOMER, folE, phoA, MAB_RS19000, moaC, moaA, MAB_RS04535